AGORA2 Lactobacillus iners LEAF 2052A d: Pyruvate metabolism
Organism: Lactobacillus iners LEAF 2052A d
9 reactions and 16 genes.
Reactions are grouped by the subsystem they have in other AGORA2 strains.

1. acetaldehyde dehydrogenase (acetylating) (ACALD), EC 1.2.1.10
   Acetaldehyde + CoA + NAD+ ⇌ Acetyl-CoA + H+ + NADH  (cytoplasm)
   Genes: HMPREF9217_RS02530

2. phosphotransacetylase (PTAr), EC 2.3.1.8
   Acetyl-CoA + phosphate ⇌ Acetyl phosphate + CoA  (cytoplasm)
   Genes: WP_006734929.1 or HMPREF9217_RS02590

3. acetate kinase (ACKr), EC 2.7.2.1
   Acetate + ATP ⇌ Acetyl phosphate + ADP  (cytoplasm)
   Genes: HMPREF9217_RS02535 or HMPREF9217_RS06410 or WP_035508481.1 or G6Z82_RS01970

4. (R)-Acetoin racemase (ACTNR)
   (R)-Acetoin ⇌ (S)-Acetoin  (cytoplasm)
   Genes: WP_006731335.1 or HMPREF9217_RS00205

5. alcohol dehydrogenase (glycerol) (ALCD19), EC 1.1.1.1
   D-Glyceraldehyde + H+ + NADH ⇌ Glycerol + NAD+  (cytoplasm)
   Genes: HMPREF9217_RS02530

6. Dihydroxyacetone phosphotransferase (DHAPT), EC 2.7.1.121
   glycerone + Phosphoenolpyruvate → Dihydroxyacetone phosphate + Pyruvate  (cytoplasm)
   Genes: HMPREF9217_RS02120 or HMPREF9217_RS02120 or HMPREF9217_RS02115 or HMPREF9217_RS02110

7. L-Lactate dehydrogenase, irreversible (L_LACD)
   2 Ferricytochrome c + L-lactate → 2 Ferrocytochrome C + 2 H+ + Pyruvate  (cytoplasm)
   Genes: WP_006735299.1 or G6Z82_RS05425 or HMPREF9217_RS05640 or HMPREF9217_RS01355

8. L-Lactate dehydrogenase (ubiquinone) (L_LACD2), EC 1.1.2.3
   L-lactate + Ubiquinone-8 → Pyruvate + Ubiquinol-8  (cytoplasm)
   Genes: HMPREF9217_RS01355 or HMPREF9217_RS05640 or G6Z82_RS05425 or WP_006735299.1

9. L-Lactate dehydrogenase (menaquinone) (L_LACD3), EC 1.1.2.3
   L-lactate + Menaquinone 8 → Menaquinol 8 + Pyruvate  (cytoplasm)
   Genes: HMPREF9217_RS01355 or HMPREF9217_RS05640 or WP_006735299.1 or G6Z82_RS05425

Genes: HMPREF9217_RS02530, HMPREF9217_RS02535, HMPREF9217_RS06410, WP_035508481.1, G6Z82_RS01970, WP_006731335.1, HMPREF9217_RS00205, HMPREF9217_RS02120, HMPREF9217_RS02115, HMPREF9217_RS02110, WP_006735299.1, G6Z82_RS05425, HMPREF9217_RS05640, HMPREF9217_RS01355, WP_006734929.1, HMPREF9217_RS02590